Pyrimidine metabolism in Gardnerella vaginalis
Subsystem of 2702.435 (emmamglass/bacterialvaginosis_interactions), a genome-scale metabolic model of Gardnerella vaginalis. It holds 35 reactions and 33 genes.
The model file names no subsystems; reactions are grouped by the subsystem or pathway that their identifiers have in BiGG, VMH, KEGG or MetaCyc, so a group may be only a fragment of its pathway.
Gene identifiers with a prefix, such as gvg:HMPREF0421_20758, appear to be sequence matches in KEGG and can belong to other species.

- H2O + 2 ATP + L-Glutamine + H2CO3 => 2 ADP + Phosphate + L-Glutamate + 2 H+ + Carbamoylphosphate in the cytosol. CARBPSYN-RXN (EC 6.3.5.5), encoded by gvg:HMPREF0421_20758 or haxi:HAALTHF_04080n or gvh:HMPREF9231_0807.
- L-Aspartate + Carbamoylphosphate => N-Carbamoyl-L-aspartate + Phosphate + H+ in the cytosol. ASPCARBTRANS-RXN (EC 2.1.3.2), encoded by gvg:HMPREF0421_20748.
- H+ + N-Carbamoyl-L-aspartate <=> S-Dihydroorotate + H2O in the cytosol. Dihydroorotase (EC 3.5.2.3), encoded by gvg:HMPREF0421_20749.
- NAD + S-Dihydroorotate <=> NADH + H+ + Orotate in the cytosol. (S)-Dihydroorotate:Nad+ Oxidoreductase (EC 1.3.1.14, 1.3.3.2), encoded by gvg:HMPREF0421_20752.
- PPi + H+ + Orotidylic acid <=> Orotate + PRPP in the cytosol. OPRT (EC 2.4.2.10), encoded by bla:BLA_0674 or gvh:HMPREF9231_0811.
- Uracil + PRPP => PPi + H+ + UMP in the cytosol. UMP diphosphorylase (EC 2.4.2.9), encoded by gvg:HMPREF0421_20089.
- ATP + H+ + UMP <=> ADP + UDP in the cytosol. Ump Kinase (EC 2.7.4.14, 2.7.4.22, 2.7.4.4), encoded by gvg:HMPREF0421_20809 or ske:Sked_19860.
- H2O + UMP => Phosphate + Uridine in the cytosol. Rxnqt-4150 (EC 3.1.3.5), encoded by bih:BIP78_1623.
- Uridine + Phosphate <=> Uracil + Ribose 1-phosphate in the cytosol. Uridine:Phosphate Alpha-D-Ribosyltransferase (EC 2.4.2.2, 2.4.2.3), encoded by psyt:DSAG12_03462.
- Deoxyuridine + Phosphate <=> Uracil + deoxyribose-1-phosphate in the cytosol. deoxyuridine:orthophosphate 2-deoxy-D-ribosyltransferase (EC 2.4.2.1, 2.4.2.23, 2.4.2.3), encoded by psyt:DSAG12_03462.
- Uridine + TTP <=> H+ + UMP + dTDP in the cytosol. dTTP:uridine 5'-phosphotransferase (EC 2.7.1.48), no gene assigned.
- Uridine + dCTP <=> H+ + UMP + dCDP in the cytosol. dCTP:uridine 5'-phosphotransferase (EC 2.7.1.48), no gene assigned.
- CDP + trdrd <=> dCDP + H2O + trdox in the cytosol. 2'-Deoxycytidine diphosphate:oxidized-thioredoxin 2'-oxidoreductase (EC 1.17.4.1), encoded by gvg:HMPREF0421_21333 or mev:Metev_0772 or gvh:HMPREF9231_0189.
- dCMP + ATP + H+ <=> ADP + dCDP in the cytosol. Cytidylate Kinase (EC 2.7.4.14, 2.7.4.25), encoded by ske:Sked_19860.
- trdrd + UDP <=> dUDP + trdox + H2O in the cytosol. 2'-Deoxyuridine 5'-diphosphate:oxidized-thioredoxin (EC 1.17.4.1), encoded by gvg:HMPREF0421_21333 or mev:Metev_0772 or gvh:HMPREF9231_0189.
- ATP + H+ + dUMP <=> ADP + dUDP in the cytosol. ATP:dUMP phosphotransferase (EC 2.7.4.4, 2.7.4.9), encoded by gvg:HMPREF0421_20269.
- ATP + dUDP <=> ADP + dUTP in the cytosol. Atp:Dudp Phosphotransferase (EC 2.7.4.6), no gene assigned.
- dUTP + H2O => dUMP + PPi + 2 H+ in the cytosol. Dutp Pyrophosphatase (EC 3.6.1.19, 3.6.1.23), encoded by gvg:HMPREF0421_20398 or gvg:HMPREF0421_20624 or cst:CLOST_0588.
- 5-10-Methylenetetrahydrofolate + dUMP => dTMP + Dihydrofolate in the cytosol. 5,10-Methylenetetrahydrofolate:dUMP C-methyltransferase (EC 2.1.1.45), encoded by gvg:HMPREF0421_20547.
- dTMP + ATP + H+ <=> dTDP + ADP in the cytosol. Thymidylate Kinase (EC 2.7.4.12, 2.7.4.13, 2.7.4.9), encoded by gvg:HMPREF0421_20269.
- H2O + dTMP => Thymidine + Phosphate in the cytosol. 5'-nucleotidase (dTMP) (EC 3.1.3.35, 3.1.3.5), encoded by bih:BIP78_1623.
- H2O + dUMP => Phosphate + Deoxyuridine in the cytosol. 5'-Nucleotidase (Dump) (EC 3.1.3.5), encoded by bih:BIP78_1623.
- dCTP + H2O + H+ <=> NH3 + dUTP in the cytosol. Dctp Deaminase (EC 3.5.4.13), encoded by gvh:HMPREF9231_0072.
- NADPH + H+ + trdox <=> NADP + trdrd in the cytosol. Thioredoxin Reductase (Nadph) (EC 1.6.4.5, 1.8.1.9), encoded by gvg:HMPREF0421_20118 or tac:Ta0984 or tsm:ASU32_13775 or cmr:Cycma_1744.
- Chinone + S-Dihydroorotate <=> Quinol + Orotate in the cytosol. (S)-dihydroorotate:quinone oxidoreductase (EC 1.3.5.2), encoded by gvh:HMPREF9231_1161.
- Orotidylic acid + H+ => CO2 + UMP in the cytosol. ODCase (EC 4.1.1.23), encoded by gvh:HMPREF9231_0805 or gvg:HMPREF0421_20750.
- H2O + CMP <=> Cytosine + alpha-D-Ribose 5-phosphate in the cytosol. Cytidine-5'-Monophosphate Phosphoribohydrolase (EC 3.2.2.10), encoded by prag:EKN56_03970.
- ATP + CMP + H+ <=> ADP + CDP in the cytosol. Cytidylate Kinase (EC 2.7.4.14, 2.7.4.25), encoded by ske:Sked_19860.
- Pseudouridine + ATP <=> Pseudouridine 5'-phosphate + ADP + H+ in the cytosol. ATP:pseudouridine 5'-phosphotransferase (EC 2.7.1.83), encoded by gvg:HMPREF0421_21148.
- H2O + dCMP => Deoxycytidine + Phosphate in the cytosol. 5'-Nucleotidase (Dcmp) (EC 3.1.3.-, 3.1.3.5), encoded by bih:BIP78_1623.
- H2O + CMP => Cytidine + Phosphate in the cytosol. Cytidine-5'-Monophosphate Phosphohydrolase (EC 3.1.3.5, 3.1.3.91), encoded by bih:BIP78_1623.
- UppppU + H2O => UTP + H+ + UMP in the cytosol. P1,P4-Bis(5'-Uridyl)-Tetraphosphate Uridylohydrolase (EC 3.6.1.17), encoded by pas:Pars_2202.
- H2O + ATP + L-Glutamine + UTP => CTP + ADP + Phosphate + L-Glutamate + 2 H+ in the cytosol. CTP synthase (EC 6.3.4.2), encoded by gvh:HMPREF9231_0452.
- H2O + CTP + H+ <=> NH3 + UTP in the cytosol. CTP aminohydrolase (EC 3.5.4.13), encoded by gvh:HMPREF9231_0072.
- ATP + NH3 + UTP => ADP + Phosphate + CTP + 2 H+ in the cytosol. Utp:Ammonia Ligase (Adp-Forming) (EC 6.3.4.2), encoded by gvh:HMPREF9231_0452.

Genes: gvg:HMPREF0421_20758, haxi:HAALTHF_04080n, gvh:HMPREF9231_0807, gvh:HMPREF9231_0805, gvg:HMPREF0421_20750, gvg:HMPREF0421_21333, mev:Metev_0772, gvh:HMPREF9231_0189, gvh:HMPREF9231_0452, gvg:HMPREF0421_20398, gvg:HMPREF0421_20624, cst:CLOST_0588, bla:BLA_0674, gvh:HMPREF9231_0811, gvg:HMPREF0421_20748, gvg:HMPREF0421_20809, ske:Sked_19860, prag:EKN56_03970, gvg:HMPREF0421_20269, psyt:DSAG12_03462, gvg:HMPREF0421_20547, gvg:HMPREF0421_20118, tac:Ta0984, tsm:ASU32_13775, cmr:Cycma_1744, gvg:HMPREF0421_20749, gvg:HMPREF0421_20752, gvh:HMPREF9231_0072, gvg:HMPREF0421_21148, bih:BIP78_1623, gvh:HMPREF9231_1161, gvg:HMPREF0421_20089, pas:Pars_2202